One subsystem of AGORA2 Clostridium symbiosum WAL 14673, a genome-scale metabolic model of Clostridium symbiosum WAL 14673, version 2.01: 15 reactions and 19 genes.

- S-Adenosyl-L-homocysteine + H2O <=> Adenine + S-Ribosyl-L-homocysteine in the cytosol. S-adenosylhomocysteine nucleosidase reversible (EC 3.2.2.9), encoded by 742741.3.peg.3160 or 742741.3.peg.3782.
- S-Ribosyl-L-homocysteine => 4,5-dihydroxy-2,3-pentanedione + L-homocysteine in the cytosol. S-ribosylhomocysteine cleavage enzyme (EC 4.4.1.21), encoded by 742741.3.peg.633.
- O-Acetyl-L-homoserine + Reduced thioredoxin + thiosulfate(2-) <=> Acetate + H+ + L-homocysteine + Sulfite + Oxidized thioredoxin in the cytosol. O-Acetyl-L-homoserine acetate-lyase (EC 2.5.1.49), encoded by 742741.3.peg.1166.
- O-Acetyl-L-serine + Reduced thioredoxin + thiosulfate(2-) <=> Acetate + L-cysteine + H+ + Sulfite + Oxidized thioredoxin in the cytosol. cysteine synthase (Thiosulfate) (EC 2.5.1.47), encoded by 742741.3.peg.1240 or 742741.3.peg.3742.
- L-Methionine Sulfoxide + Reduced thioredoxin <=> H2O + L-methionine + Oxidized thioredoxin in the cytosol. L-methionine-S-oxide reductase, reversible (EC 1.8.4.13, 1.8.4.14), encoded by 742741.3.peg.4022.
- ATP + H2O + L-methionine => S-Adenosyl-L-methionine + phosphate + Diphosphate in the cytosol. Methionine Adenosyltransferase (EC 2.5.1.6), encoded by 742741.3.peg.85.
- L-homocysteine + L-serine => L-cystathionine + H2O in the cytosol. Cystathionine Beta-Synthase (EC 4.2.1.22), encoded by 742741.3.1240_5.peg or 742741.3.3742_5.peg.
- L-cystathionine + H2O => L-homocysteine + Ammonium + Pyruvate in the cytosol. cystathionine b-lyase (EC 4.4.1.8), encoded by 742741.3.2142_12.peg or 742741.3.3777_12.peg.
- 5-Methyltetrahydrofolate + L-homocysteine => H+ + L-methionine + 5,6,7,8-Tetrahydrofolate in the cytosol. Methionine Synthase (EC 2.1.1.13), encoded by 742741.3.2314.peg.
- O-Acetyl-L-homoserine + Hydrogen sulfide => Acetate + H+ + L-homocysteine in the cytosol. O-acetylhomoserine (thiol)-lyase (EC 2.5.1.49), encoded by 742741.3.1166.peg.
- L-homoserine + Succinyl-CoA => CoA + O-Succinyl-L-homoserine in the cytosol. homoserine O-succinyltransferase (EC 2.3.1.46), encoded by 742741.3.4579.peg.
- Hydrogen sulfide + O-Succinyl-L-homoserine => H+ + L-homocysteine + Succinate in the cytosol. O-succinylhomoserine lyase (H2S), irreversible (EC 4.2.99.9), encoded by 742741.3.peg.1166.
- Acetyl-CoA + L-serine => O-Acetyl-L-serine + CoA in the cytosol. Serine acetyltransferase (EC 2.3.1.30), encoded by 742741.3.115_1.peg or 742741.3.4096_4.peg.
- O-Acetyl-L-serine + Hydrogen sulfide => Acetate + L-cysteine + H+ in the cytosol. cysteine synthase (EC 2.5.1.47), encoded by 742741.3.1240_5.peg or 742741.3.3742_5.peg.
- L-serine => Ammonium + Pyruvate in the cytosol. L-Serine Ammonia-Lyase Ec:4.3.1.17, encoded by 742741.3.peg.1020 and 742741.3.peg.1021.

Subsystem: Methionine and cysteine metabolism